AGORA2 Salmonella enterica subsp enterica serovar Agona str 10 A 05: Unassigned
Organism: Salmonella enterica subsp enterica serovar Agona str 10 A 05
6 reactions and 15 genes.

reaction | equation | compartment | EC | gene rule | PMID
Oxaloacetate Decarboxylase | proton + Oxaloacetate => Carbon dioxide + Pyruvate | cytosol | 1.1.1.38, 1.1.1.40, 4.1.1.-, 4.1.1.3 | (SA10_RS11205 or SA10_RS25115 or SA10_RS25120) or SA10_RS05550 | -
Propanoate:CoA ligase (AMP-forming) irreversible | ATP + proton + Propionate => Propinol adenylate + Diphosphate | cytosol | - | WP_000083877.1 or SA10_RS23725 | -
Propinol Adenylate:Coa Ligase (AMP-Forming) Ec:6.2.1.17 Ec:6.2.1.1 | Propinol adenylate + Coenzyme A <=> AMP + proton + Propanoyl-CoA | cytosol | 6.2.1.17 | WP_000083877.1 or SA10_RS23725 | -
ATP:(R)-Glycerate 3-Phosphotransferase Ec:2.7.1.31 | ATP + D-glycerate => 3-Phospho-D-glycerate + ADP + proton | cytosol | 2.7.1.31 | (SA10_RS10245 or WP_000706487.1 or WP_000706369.1 or SA10_RS08415 or SA10_RS19125 or WP_000706331.1) or (SA10_RS18850 or SA10_RS11945) | -
Isocitrate:NADP+ Oxidoreductase (Decarboxylating) Ec:1.1.1.42 | Isocitrate + Nicotinamide adenine dinucleotide phosphate <=> oxalatosuccinate(3-) + proton + Nicotinamide adenine dinucleotide phosphate - reduced | cytosol | 1.1.1.42 | SA10_RS20615 | -
Oxalosuccinate:NADP+ Oxidoreductase (Decarboxylating) Ec:1.1.1.42 | oxalatosuccinate(3-) + proton => 2-Oxoglutarate + Carbon dioxide | cytosol | 1.1.1.42 | SA10_RS20615 | -

Genes: SA10_RS11205, SA10_RS25115, SA10_RS25120, SA10_RS05550, SA10_RS20615, WP_000083877.1, SA10_RS23725, SA10_RS10245, WP_000706487.1, WP_000706369.1, SA10_RS08415, SA10_RS19125, WP_000706331.1, SA10_RS18850, SA10_RS11945